A KEGG organism pathway
Organism: Burkholderia mallei BMQ (Prokaryotes > Bacteria > Betaproteobacteria > Burkholderia)
Derived from the reference map by orthology, which does not show that the pathway is active here.

[Interactions and regulation (reference wiring, genes placed by orthology)]
- ptsP activates DM76_797 [ptsH] by phosphorylation.
- DM76_797 [ptsH] activates nagE and DM76_796 [manXa] by phosphorylation.
- DM76_796 [manXa] is linked to D-Mannose 6-phosphate (relation type not given).
- nagE is linked to N-Acetyl-D-glucosamine 6-phosphate (relation type not given).
- ptsP activates ptsP/DM76_797 [ptsH] by phosphorylation.
- D-Mannose is linked to DM76_796 [manXa] (relation type not given).
- N-Acetyl-D-glucosamine is linked to nagE (relation type not given).
- Nitrogen is linked to ptsN (relation type not given).

[Genes]
- ptsP (DM76_798): phosphoenolpyruvate-protein phosphotransferase [K08483; EC 2.7.3.9]
- DM76_797: phosphocarrier, HPr family protein [K02784]
- nagE (DM76_1000): PTS system, N-acetylglucosamine-specific IIBC component [K02804; EC 2.7.1.193]
- DM76_796: PTS system fructose IIA component family protein [K02793; EC 2.7.1.191]
- ptsP (DM76_1001): phosphoenolpyruvate-protein phosphotransferase [K23993; EC 2.7.3.9, 2.7.1.202]
- ptsN (DM76_1062): PTS IIA-like nitrogen-regulatory protein PtsN [K02806; EC 2.7.1.-]

The pathway described above: Phosphotransferase system (PTS) - Burkholderia mallei BMQ
KEGG pathway bmaq02060
Class: Environmental Information Processing > Membrane transport

The phosphoenolpyruvate (PEP)-dependent phosphotransferase system (PTS) is a major mechanism used by bacteria for uptake of carbohydrates, particularly hexoses, hexitols, and disaccharides, where the source of energy is from PEP. The PTS consists of two general components, enzyme I (EI) and histidine phosphocarrier protein (HPr), and of membrane-bound sugar specific permeases (enzymes II). Each enzyme II (EII) complex consists of one or two hydrophobic integral membrane domains (domains C and D) and two hydrophilic domains (domains A and B). EII complexes may exist as distinct proteins or as a single multidomain protein. The PTS catalyzes the uptake of carbohydrates and their conversion into their respective phosphoesters during transport. There are four successive phosphoryl transfers in the PTS. Initial autophosphorylation of EI, using PEP as a substrate, is followed by transfer of the phosphoryl group from EI to HPr. EIIA catalyzes the self-phosphoryl transfer from HPr after which the phosphoryl group is transferred to histidine or cysteine residues of EIIB. The sugar is transported through the membrane-bound EIIC and is phosphorylated by the appropriate sugar-specific EIIB.
